One subsystem of 883081.3 (emmamglass/ProbioticsAndWomensHealth), a genome-scale metabolic model of Alloiococcus otitis ATCC 51267: 5 reactions and 8 genes.
The model file names no subsystems; reactions are grouped by the subsystem or pathway that their identifiers have in BiGG, VMH, KEGG or MetaCyc, so a group may be only a fragment of its pathway.
Identifiers like dpm:FNV33_07095 are KEGG genes, often of other species, which seem to stand in for this genome's matching genes.

1. 4-Nitrophenylphosphatase, EC 3.1.3.1, 3.1.3.2, 3.1.3.41
   4-Nitrophenyl phosphate + H2O <=> PNP + Phosphate  (cytosol)
   Genes: dpm:FNV33_07095

2. vanillin:NAD oxidoreductase, EC 1.2.1.67
   Vanillin + H2O + NAD <=> Vanillate + NADH + 2 H+  (cytosol)
   Genes: phr:C6569_00880

3. 3-hydroxy-5-oxohexanoyl-CoA:acetate CoA-transferase, EC 2.8.3.-, 2.8.3.8
   3-Hydroxy-5-oxohexanoate + Acetyl-CoA <=> 3-Hydroxy-5-oxohexanoyl-CoA + Acetate  (cytosol)
   Genes: amt:Amet_4246 or soz:Spy49_1269

4. Acylamide aminohydrolase, EC 3.5.1.4
   Benzamide + H2O => Benzoate + NH3  (cytosol)
   Genes: dpm:FNV33_01390 or vei:Veis_0353 or lagg:B0E33_10030

5. Benzoyl phosphate phosphohydrolase, EC 3.6.1.7
   Benzoyl phosphate + H2O => Phosphate + H+ + Benzoate  (cytosol)
   Genes: dpm:FNV33_04770

Subsystem: Aminobenzoate degradation